One subsystem of R_gnavus (DriesClose/Validation-PaRMMoSaHN), a genome-scale metabolic model of an organism or community that the file does not name: 8 reactions and 3 genes.

1. 3alpha-Hydroxy-5beta-cholanate:NAD+ oxidoreductase, EC 1.1.1.52
   NAD + Lithocholate <=> H+ + NADH + 3-Oxo-5beta-cholanate  (cytosol)
   Genes: BPNJPA_11620

2. 3beta-hydroxycholanate 3-dehydrogenase (NAD+) forming isoLCA, EC 1.1.1.357
   NAD + Isolithocholate <=> H+ + NADH + 3-Oxo-5beta-cholanate  (cytosol)
   Genes: BPNJPA_01110 or BPNJPA_13370

3. 3,7,12-trioxo-5beta-cholanate dehydrogenase, EC 1.1.1.52
   NAD + Cholate <=> H+ + NADH + (5beta,7alpha,12alpha)-7,12-dihydroxy-3-oxocholan-24-oate  (cytosol)
   Genes: BPNJPA_11620

4. 3beta-hydroxysteroid dehydrogenase, EC 1.1.1.391
   H+ + NADH + (5beta,7alpha,12alpha)-7,12-dihydroxy-3-oxocholan-24-oate <=> NAD + (3beta,5beta,7alpha,12alpha)-3,7,12-trihydroxycholan-24-oate  (cytosol)
   Genes: BPNJPA_01110

5. 3beta-hydroxycholanate 3-dehydrogenase (NAD+) forming isoDCA, EC 1.1.1.357
   NAD + 3beta,12alpha-dihydroxy-5beta-cholan-24-oate <=> H+ + NADH + (5beta,12alpha)-12-hydroxy-3-oxocholan-24-oate  (cytosol)
   Genes: BPNJPA_01110 or BPNJPA_13370

6. 3alpha-hydroxycholanate dehydrogenase (NAD+) utilizing DCA, EC 1.1.1.52
   NAD + Deoxycholate <=> H+ + NADH + (5beta,12alpha)-12-hydroxy-3-oxocholan-24-oate  (cytosol)
   Genes: BPNJPA_11620

7. 3-alpha hydroxysteroid dehydrogenase, NAD+ dependent, EC 1.1.1.52
   NAD [cytosol] + Cholate [extracellular space] <=> H+ [cytosol] + NADH [cytosol] + (5beta,7alpha,12alpha)-7,12-dihydroxy-3-oxocholan-24-oate [extracellular space]
   Genes: BPNJPA_11620

8. 3-beta hydroxysteroid dehydrogenase, NAD+ dependent, EC 1.1.1.391
   H+ [cytosol] + NADH [cytosol] + (5beta,7alpha,12alpha)-7,12-dihydroxy-3-oxocholan-24-oate [extracellular space] <=> NAD [cytosol] + (3beta,5beta,7alpha,12alpha)-3,7,12-trihydroxycholan-24-oate [extracellular space]
   Genes: BPNJPA_01110

Subsystem: iso-bile acids biosynthesis I